A KEGG organism pathway
Organism: Francisella philomiragia O#319-036 (Prokaryotes > Bacteria > other Gammaproteobacteria > Francisella)
The steps and any description are KEGG's general ones. This genome's genes are matched to them by orthology.

Reaction sequence 1:
(1) Acetyl-CoA + Oxaloacetate <=> Citrate. Citrate + CoA <=> Acetyl-CoA + H2O + Oxaloacetate (R00351, EC 2.3.3.1). Catalysed by citrate synthase: gltA (LA56_1208).
(2) Citrate <=> Isocitrate. Citrate <=> cis-Aconitate + H2O (R01325, EC 4.2.1.3). Catalysed by aconitate hydratase: acnA (LA56_1190). Then: Isocitrate <=> cis-Aconitate + H2O (R01900, EC 4.2.1.3). Catalysed by aconitate hydratase: acnA. Alternatively: Citrate <=> Isocitrate (R01324, EC 4.2.1.3). Catalysed by aconitate hydratase: acnA.
(3) Isocitrate => 2-Oxoglutarate. Isocitrate + NADP+ <=> Oxalosuccinate + NADPH + H+ (R01899, EC 1.1.1.42). Catalysed by isocitrate dehydrogenase: LA56_949. Then: Oxalosuccinate <=> 2-Oxoglutarate + CO2 (R00268, EC 1.1.1.42). Catalysed by isocitrate dehydrogenase: LA56_949. Alternatively: Isocitrate + NADP+ <=> 2-Oxoglutarate + CO2 + NADPH + H+ (R00267, EC 1.1.1.42). Catalysed by isocitrate dehydrogenase: LA56_949.
(4) 2-Oxoglutarate + Enzyme N6-(lipoyl)lysine => [Dihydrolipoyllysine-residue succinyltransferase] S-succinyldihydrolipoyllysine. 2-Oxoglutarate + Thiamin diphosphate <=> 3-Carboxy-1-hydroxypropyl-ThPP + CO2 (R00621, EC 1.2.4.2). Catalysed by 2-oxoglutarate dehydrogenase E1 component: sucA (LA56_1203). Then: 3-Carboxy-1-hydroxypropyl-ThPP + Enzyme N6-(lipoyl)lysine <=> [Dihydrolipoyllysine-residue succinyltransferase] S-succinyldihydrolipoyllysine + Thiamin diphosphate (R03316, EC 1.2.4.2). Catalysed by 2-oxoglutarate dehydrogenase E1 component: sucA. Alternatively: 2-Oxoglutarate + Enzyme N6-(lipoyl)lysine <=> [Dihydrolipoyllysine-residue succinyltransferase] S-succinyldihydrolipoyllysine + CO2 (R01700, EC 1.2.4.2). Catalysed by 2-oxoglutarate dehydrogenase E1 component: sucA.
(5) [Dihydrolipoyllysine-residue succinyltransferase] S-succinyldihydrolipoyllysine <=> Succinyl-CoA + Enzyme N6-(dihydrolipoyl)lysine. Succinyl-CoA + Enzyme N6-(dihydrolipoyl)lysine <=> CoA + [Dihydrolipoyllysine-residue succinyltransferase] S-succinyldihydrolipoyllysine (R02570, EC 2.3.1.61). Catalysed by 2-oxoglutarate dehydrogenase E2 component (dihydrolipoamide succinyltransferase): sucB (LA56_1202).
(6) Enzyme N6-(dihydrolipoyl)lysine <=> Enzyme N6-(lipoyl)lysine. Enzyme N6-(dihydrolipoyl)lysine + NAD+ <=> Enzyme N6-(lipoyl)lysine + NADH + H+ (R07618, EC 1.8.1.4). Catalysed by dihydrolipoyl dehydrogenase: lpdA (LA56_1003).
(7) Succinyl-CoA <=> Succinate. ATP + Succinate + CoA <=> ADP + Orthophosphate + Succinyl-CoA (R00405, EC 6.2.1.5). Catalysed by succinyl-CoA synthetase alpha subunit: sucD (LA56_70); succinyl-CoA synthetase beta subunit: sucC (LA56_71).
(8) Succinate <=> Fumarate. Quinone + Succinate <=> Hydroquinone + Fumarate (R02164, EC 1.3.5.1). Catalysed by succinate dehydrogenase flavoprotein subunit: sdhA (LA56_1205); succinate dehydrogenase iron-sulfur subunit: LA56_1204; succinate dehydrogenase cytochrome b subunit: sdhC (LA56_1207); succinate dehydrogenase membrane anchor subunit: sdhD (LA56_1206).
(9) Fumarate <=> (S)-Malate. (S)-Malate <=> Fumarate + H2O (R01082, EC 4.2.1.2). Catalysed by fumarate hydratase, class I: LA56_1688; fumarate hydratase, class II: fumC (LA56_1568).
(10) (S)-Malate <=> Oxaloacetate. (S)-Malate + NAD+ <=> Oxaloacetate + NADH + H+ (R00342, EC 1.1.1.37). Catalysed by malate dehydrogenase: mdh (LA56_545).

Reaction sequence 2:
(1) Pyruvate + Thiamin diphosphate => 2-(alpha-Hydroxyethyl)thiamine diphosphate. Pyruvate + Thiamin diphosphate <=> 2-(alpha-Hydroxyethyl)thiamine diphosphate + CO2 (R00014, EC 1.2.4.1). Catalysed by pyruvate dehydrogenase E1 component: aceE (LA56_1005).
(2) 2-(alpha-Hydroxyethyl)thiamine diphosphate + Enzyme N6-(lipoyl)lysine <=> [Dihydrolipoyllysine-residue acetyltransferase] S-acetyldihydrolipoyllysine + Thiamin diphosphate (R03270, EC 1.2.4.1). Catalysed by pyruvate dehydrogenase E1 component: aceE.
(3) [Dihydrolipoyllysine-residue acetyltransferase] S-acetyldihydrolipoyllysine <=> Acetyl-CoA + Enzyme N6-(dihydrolipoyl)lysine. Acetyl-CoA + Enzyme N6-(dihydrolipoyl)lysine <=> CoA + [Dihydrolipoyllysine-residue acetyltransferase] S-acetyldihydrolipoyllysine (R02569, EC 2.3.1.12). Catalysed by pyruvate dehydrogenase E2 component (dihydrolipoyllysine-residue acetyltransferase): aceF (LA56_1004).
Alternative to steps 1-3: Pyruvate => Acetyl-CoA. Pyruvate + CoA + NAD+ <=> Acetyl-CoA + CO2 + NADH + H+ (R00209, EC 1.2.1.104). Catalysed by pyruvate dehydrogenase E1 component: aceE; dihydrolipoyl dehydrogenase: lpdA; pyruvate dehydrogenase E2 component (dihydrolipoyllysine-residue acetyltransferase): aceF.
(4) Enzyme N6-(dihydrolipoyl)lysine <=> Enzyme N6-(lipoyl)lysine. Reaction R07618 (lpdA), as in step 6 of reaction sequence 1.

Further reactions:
Oxaloacetate => Phosphoenolpyruvate. ATP + Oxaloacetate <=> ADP + Phosphoenolpyruvate + CO2 (R00341, EC 4.1.1.49). Catalysed by phosphoenolpyruvate carboxykinase (ATP): LA56_17.

This pathway is Citrate cycle (TCA cycle) - Francisella philomiragia O#319-036.
KEGG pathway fpm00020
Class: Metabolism > Carbohydrate metabolism

The citrate cycle (TCA cycle, Krebs cycle) is an important aerobic pathway for the final steps of the oxidation of carbohydrates and fatty acids. The cycle starts with acetyl-CoA, the activated form of acetate, derived from glycolysis and pyruvate oxidation for carbohydrates and from beta oxidation of fatty acids. The two-carbon acetyl group in acetyl-CoA is transferred to the four-carbon compound of oxaloacetate to form the six-carbon compound of citrate. In a series of reactions two carbons in citrate are oxidized to CO2 and the reaction pathway supplies NADH for use in the oxidative phosphorylation and other metabolic processes. The pathway also supplies important precursor metabolites including 2-oxoglutarate. At the end of the cycle the remaining four-carbon part is transformed back to oxaloacetate. According to the genome sequence data, many organisms seem to lack genes for the full cycle, but contain genes for specific segments.

Modules complete in this genome:
Citrate cycle, first carbon oxidation, oxaloacetate => 2-oxoglutarate (M00010)
Citrate cycle, second carbon oxidation, 2-oxoglutarate => oxaloacetate (M00011)
Gluconeogenesis, oxaloacetate => fructose-6P (M00003)
Citrate cycle (TCA cycle, Krebs cycle) (M00009)
Pyruvate oxidation, pyruvate => acetyl-CoA (M00307)
